Metabolic pathways - Streptomyces cyaneogriseus (part 7 of 8)
KEGG pathway scw01100
Organism: Streptomyces cyaneogriseus (Prokaryotes > Bacteria > Actinomycetota > Streptomyces)
Projected from a reference pathway through KEGG orthologs, so not all of it need apply to this organism.

Further reactions
- L-Homocysteine <=> L-Methionine. S-Methyl-L-methionine + L-Homocysteine <=> 2 L-Methionine (R11063, EC 2.1.1.10). Catalysed by homocysteine S-methyltransferase: TU94_26285.
- meso-2,6-Diaminoheptanedioate <=> UDP-N-acetylmuramoyl-L-alanyl-gamma-D-glutamyl-meso-2,6-diaminopimelate. ATP + UDP-N-acetylmuramoyl-L-alanyl-D-glutamate + meso-2,6-Diaminoheptanedioate <=> ADP + Orthophosphate + UDP-N-acetylmuramoyl-L-alanyl-gamma-D-glutamyl-meso-2,6-diaminopimelate (R02788, EC 6.3.2.13). Catalysed by UDP-N-acetylmuramoyl-L-alanyl-D-glutamate--2,6-diaminopimelate ligase: TU94_09025.
- UDP-N-acetylmuramoyl-L-alanyl-gamma-D-glutamyl-meso-2,6-diaminopimelate <=> UDP-N-acetylmuramoyl-L-alanyl-D-glutamyl-6-carboxy-L-lysyl-D-alanyl-D-alanine. ATP + UDP-N-acetylmuramoyl-L-alanyl-gamma-D-glutamyl-meso-2,6-diaminopimelate + D-Alanyl-D-alanine <=> ADP + Orthophosphate + UDP-N-acetylmuramoyl-L-alanyl-D-glutamyl-6-carboxy-L-lysyl-D-alanyl-D-alanine (R04617, EC 6.3.2.10). Catalysed by UDP-N-acetylmuramoyl-tripeptide--D-alanyl-D-alanine ligase: TU94_09020.
- UDP-N-acetylmuramoyl-L-alanyl-D-glutamyl-6-carboxy-L-lysyl-D-alanyl-D-alanine <=> Undecaprenyl-diphospho-N-acetylmuramoyl-L-alanyl-D-glutamyl-meso-2,6-diaminopimeloyl-D-alanyl-D-alanine. UDP-N-acetylmuramoyl-L-alanyl-D-glutamyl-6-carboxy-L-lysyl-D-alanyl-D-alanine + di-trans,poly-cis-Undecaprenyl phosphate <=> UMP + Undecaprenyl-diphospho-N-acetylmuramoyl-L-alanyl-D-glutamyl-meso-2,6-diaminopimeloyl-D-alanyl-D-alanine (R05630, EC 2.7.8.13). Catalysed by phospho-N-acetylmuramoyl-pentapeptide-transferase: TU94_09015.
- Undecaprenyl-diphospho-N-acetylmuramoyl-L-alanyl-D-glutamyl-meso-2,6-diaminopimeloyl-D-alanyl-D-alanine <=> Undecaprenyl-diphospho-N-acetylmuramoyl-(N-acetylglucosamine)-L-alanyl-D-glutamyl-meso-2,6-diaminopimeloyl-D-alanyl-D-alanine. Undecaprenyl-diphospho-N-acetylmuramoyl-L-alanyl-D-glutamyl-meso-2,6-diaminopimeloyl-D-alanyl-D-alanine + UDP-N-acetyl-alpha-D-glucosamine <=> Undecaprenyl-diphospho-N-acetylmuramoyl-(N-acetylglucosamine)-L-alanyl-D-glutamyl-meso-2,6-diaminopimeloyl-D-alanyl-D-alanine + UDP (R05032, EC 2.4.1.227). Catalysed by UDP-N-acetylglucosamine--N-acetylmuramyl-(pentapeptide) pyrophosphoryl-undecaprenol N-acetylglucosamine transferase: TU94_09000.
- Sucrose <=> D-Glucose + D-Fructose. Sucrose + H2O <=> D-Fructose + D-Glucose (R00801, EC 3.2.1.20). Catalysed by alpha-glucosidase: TU94_03580, TU94_05720, TU94_09630, TU94_15925.
- alpha,alpha-Trehalose <=> D-Glucose. alpha,alpha-Trehalose + Orthophosphate <=> D-Glucose + beta-D-Glucose 1-phosphate (R02727, EC 2.4.1.64). Catalysed by alpha,alpha-trehalose phosphorylase: TU94_31615.
- UDP-glucose <=> alpha,alpha'-Trehalose 6-phosphate. UDP-glucose + alpha-D-Glucose 6-phosphate <=> UDP + alpha,alpha'-Trehalose 6-phosphate (R02737, EC 2.4.1.15). Catalysed by trehalose 6-phosphate synthase: TU94_18275.
- alpha,alpha'-Trehalose 6-phosphate <=> alpha,alpha-Trehalose. alpha,alpha'-Trehalose 6-phosphate + H2O <=> alpha,alpha-Trehalose + Orthophosphate (R02778, EC 3.1.3.12). Catalysed by trehalose 6-phosphate phosphatase: TU94_18270.
- Cellulose <=> Cellobiose. Cellulose + H2O <=> Cellulose + Cellobiose (R02886, EC 3.2.1.91). Catalysed by cellulose 1,4-beta-cellobiosidase: TU94_27800.
- Cellobiose <=> D-Glucose. Cellobiose + H2O <=> 2 D-Glucose (R00306, EC 3.2.1.21). Catalysed by beta-glucosidase: TU94_04670, TU94_23965; beta-glucosidase: TU94_04010, TU94_12260, TU94_12285, TU94_32160, TU94_32185.
- Cellulose <=> Cellodextrin. Cellulose + H2O <=> Cellulose + Cellodextrin (R11307, EC 3.2.1.4). Catalysed by endoglucanase: TU94_04660, TU94_26220, TU94_29260, TU94_31425.
- Cellodextrin <=> Cellobiose. Cellodextrin + (n-2) H2O <=> (n-2) D-Glucose + Cellobiose (R02887, EC 3.2.1.21). Catalysed by beta-glucosidase: TU94_04670, TU94_23965; beta-glucosidase: TU94_04010, TU94_12260, TU94_12285, TU94_32160, TU94_32185.
- Cellodextrin <=> Cellobiose (R11308, EC 3.2.1.4, 3.2.1.91). Catalysed by endoglucanase: TU94_04660, TU94_26220, TU94_29260, TU94_31425; cellulose 1,4-beta-cellobiosidase: TU94_27800.
- beta-D-Glucoside <=> D-Glucose. beta-D-Glucoside + H2O <=> D-Glucose + ROH (R03527, EC 3.2.1.21). Catalysed by beta-glucosidase: TU94_04670, TU94_23965; beta-glucosidase: TU94_04010, TU94_12260, TU94_12285, TU94_32160, TU94_32185.
- D-Glucuronolactone <=> D-Glucarate. D-Glucuronolactone + NAD+ + 2 H2O <=> D-Glucarate + NADH + H+ (R02957, EC 1.2.1.3). Catalysed by aldehyde dehydrogenase (NAD+): TU94_02070, TU94_07230, TU94_14975, TU94_20550.
- D-Glucarate <=> 5-Dehydro-4-deoxy-D-glucarate. D-Glucarate <=> 5-Dehydro-4-deoxy-D-glucarate + H2O (R02752, EC 4.2.1.40). Catalysed by glucarate dehydratase: TU94_10980, gudD (TU94_30750).
- 5-Dehydro-4-deoxy-D-glucarate <=> 2,5-Dioxopentanoate. 5-Dehydro-4-deoxy-D-glucarate <=> 2,5-Dioxopentanoate + H2O + CO2 (R02279, EC 4.2.1.41). Catalysed by 5-dehydro-4-deoxyglucarate dehydratase: TU94_08065, TU94_30735.
- D-Glucarate <=> 2-Dehydro-3-deoxy-D-glucarate. D-Glucarate <=> 2-Dehydro-3-deoxy-D-glucarate + H2O (R08056, EC 4.2.1.40). Catalysed by glucarate dehydratase: TU94_10980, gudD.
- L-Xylulose <=> L-Xylulose 1-phosphate. ATP + L-Xylulose <=> ADP + L-Xylulose 1-phosphate (R01902, EC 2.7.1.5). Catalysed by rhamnulokinase: TU94_31085.
- O-Succinyl-L-homoserine <=> 2-Oxobutanoate. O-Succinyl-L-homoserine + H2O <=> 2-Oxobutanoate + Succinate + Ammonia (R00999, EC 2.5.1.48). Catalysed by cystathionine gamma-synthase: TU94_20720.
- O-Succinyl-L-homoserine <=> L-Homocysteine. O-Succinyl-L-homoserine + Hydrogen sulfide <=> L-Homocysteine + Succinate (R01288, EC 2.5.1.48). Catalysed by cystathionine gamma-synthase: TU94_20720.
- Indole-3-acetaldehyde <=> Indole-3-acetate. Indole-3-acetaldehyde + NAD+ + H2O <=> Indole-3-acetate + NADH + H+ (R02678, EC 1.2.1.3). Catalysed by aldehyde dehydrogenase (NAD+): TU94_02070, TU94_07230, TU94_14975, TU94_20550.
- (Indol-3-yl)acetamide <=> Indole-3-acetate. (Indol-3-yl)acetamide + H2O <=> Indole-3-acetate + Ammonia (R03096, EC 3.5.1.4). Catalysed by amidase: TU94_26840, TU94_29810.
- 3-Oxoadipate <=> 2-Maleylacetate. 3-Oxoadipate + NAD+ <=> 2-Maleylacetate + NADH + H+ (R02988, EC 1.3.1.32). Catalysed by maleylacetate reductase: TU94_32210.
- 3-Oxoadipate <=> 2-Maleylacetate. 3-Oxoadipate + NADP+ <=> 2-Maleylacetate + NADPH + H+ (R02989, EC 1.3.1.32). Catalysed by maleylacetate reductase: TU94_32210.
- L-Formylkynurenine <=> Formylanthranilate. L-Formylkynurenine + H2O <=> Formylanthranilate + L-Alanine (R03936, EC 3.7.1.3). Catalysed by kynureninase: TU94_15595.
- Anthranilate <=> L-Kynurenine. L-Kynurenine + H2O <=> Anthranilate + L-Alanine (R00987, EC 3.7.1.3). Catalysed by kynureninase: TU94_15595.
- 2-Aminophenol <=> 2-Aminophenoxazin-3-one. 4 2-Aminophenol + 3 Oxygen <=> 2 2-Aminophenoxazin-3-one + 6 H2O (R00074, EC 1.10.3.4). Catalysed by o-aminophenol oxidase: TU94_26000.
- 3-Hydroxyanthranilate <=> Cinnavalininate. 2 3-Hydroxyanthranilate + 4 Oxygen <=> Cinnavalininate + 2 Superoxide + 2 Hydrogen peroxide + 2 H+ (R02670, EC 1.11.1.6). Catalysed by catalase: TU94_01635, TU94_21680, TU94_26695.
- Nicotinate D-ribonucleotide <=> Nicotinate. Nicotinate D-ribonucleotide + Diphosphate + ADP + Orthophosphate <=> Nicotinate + 5-Phospho-alpha-D-ribose 1-diphosphate + ATP + H2O + H+ (R01724, EC 6.3.4.21). Catalysed by nicotinate phosphoribosyltransferase: TU94_12695.
- Nicotinate <=> Nicotinamide. Nicotinamide + H2O <=> Nicotinate + Ammonia (R01268, EC 3.5.1.19). Catalysed by nicotinamidase/pyrazinamidase: TU94_12700.
- Nicotinate D-ribonucleotide <=> Deamino-NAD+. Deamino-NAD+ + H2O <=> AMP + Nicotinate D-ribonucleotide (R03004, EC 3.6.1.22). Catalysed by NAD+ diphosphatase: TU94_21570.
- Nicotinate D-ribonucleotide <=> Nicotinate D-ribonucleoside. Nicotinate D-ribonucleotide + H2O <=> Nicotinate D-ribonucleoside + Orthophosphate (R03346, EC 3.1.3.5). Catalysed by 5'-nucleotidase: TU94_17765; 5'-nucleotidase: TU94_12435.
- Nicotinate D-ribonucleoside <=> Nicotinate. Nicotinate D-ribonucleoside + Orthophosphate <=> Nicotinate + alpha-D-Ribose 1-phosphate + H+ (R02295, EC 2.4.2.1). Catalysed by purine-nucleoside phosphorylase: TU94_20575.
- NAD+ <=> NADP+. ATP + NAD+ <=> ADP + NADP+ (R00104, EC 2.7.1.23). Catalysed by NAD+ kinase: ppnK (TU94_07505).
- NAD+ <=> Nicotinamide. NAD+ + Histone N6-acetyl-L-lysine + H2O <=> Nicotinamide + Histone-L-lysine + O-Acetyl-ADP-ribose + H+ (R10633, EC 2.3.1.286). Catalysed by NAD-dependent protein deacetylase/lipoamidase: TU94_27350.
- NAD+ <=> Nicotinamide. NAD+ + Protein N6-acetyl-L-lysine + H2O <=> Nicotinamide + Protein lysine + O-Acetyl-ADP-ribose + H+ (R10634, EC 2.3.1.286). Catalysed by NAD-dependent protein deacetylase/lipoamidase: TU94_27350.
- dGDP <=> dGTP. dGTP + Pyruvate <=> dGDP + Phosphoenolpyruvate (R01858, EC 2.7.1.40). Catalysed by pyruvate kinase: TU94_08655, TU94_22790.
- dGDP <=> dGMP. ATP + dGMP <=> ADP + dGDP (R02090, EC 2.7.4.8). Catalysed by guanylate kinase: TU94_06075.
- dCDP <=> dCMP. ATP + dCMP <=> ADP + dCDP (R01665, EC 2.7.4.25). Catalysed by CMP/dCMP kinase: TU94_07405.
- Links Enzyme N6-(lipoyl)lysine + 4-Methyl-2-oxopentanoate and [Dihydrolipoyllysine-residue (2-methylpropanoyl)transferase] S-(3-methylbutanoyl)dihydrolipoyllysine. 4-Methyl-2-oxopentanoate + Enzyme N6-(lipoyl)lysine <=> [Dihydrolipoyllysine-residue (2-methylpropanoyl)transferase] S-(3-methylbutanoyl)dihydrolipoyllysine + CO2 (R01702, EC 1.2.4.4). Catalysed by 2-oxoisovalerate dehydrogenase E1 component subunit alpha: TU94_00730, TU94_16185, TU94_16255; 2-oxoisovalerate dehydrogenase E1 component subunit beta: TU94_00735, TU94_11545, TU94_16180, TU94_16250.
- (Alginate)n <=> Oligouronide with 4-deoxy-alpha-L-erythro-hex-4-enopyranuronosyl group (R03706, EC 4.2.2.3). Catalysed by poly(beta-D-mannuronate) lyase: TU94_29165.
- 1,4-beta-D-Mannan <=> D-Mannose. 1,4-beta-D-Mannan + (n-1) H2O <=> n D-Mannose (R01332, EC 3.2.1.78). Catalysed by mannan endo-1,4-beta-mannosidase: TU94_04450.
- L-Alanine <=> Pyruvate. L-Alanine + NAD+ + H2O <=> Pyruvate + Ammonia + NADH + H+ (R00396, EC 1.4.1.1). Catalysed by alanine dehydrogenase: TU94_07450.
- 2,3-Dihydroxytoluene <=> 2-Hydroxy-6-keto-2,4-heptadienoate. 2,3-Dihydroxytoluene + Oxygen <=> 2-Hydroxy-6-keto-2,4-heptadienoate (R04089, EC 1.13.11.2). Catalysed by catechol 2,3-dioxygenase: TU94_29785.
- Formyl-CoA + Oxalate <=> Oxalyl-CoA + Formate. Formyl-CoA + Oxalate <=> Formate + Oxalyl-CoA (R07290, EC 2.8.3.16). Catalysed by formyl-CoA transferase: TU94_28065.
- L-Citrulline <=> L-Arginine. L-Arginine + H2O <=> L-Citrulline + Ammonia (R00552, EC 3.5.3.6). Catalysed by arginine deiminase: TU94_02170, TU94_03790.
- 4-Guanidinobutanamide <=> 4-Guanidinobutanoate. 4-Guanidinobutanamide + H2O <=> 4-Guanidinobutanoate + Ammonia (R03180, EC 3.5.1.4). Catalysed by amidase: TU94_26840, TU94_29810.
- 4-Guanidinobutanoate <=> 4-Aminobutanoate. L-Arginine + 4-Aminobutanoate <=> L-Ornithine + 4-Guanidinobutanoate (R01989, EC 2.1.4.1). Catalysed by glycine amidinotransferase: TU94_25155, TU94_32250.
- D-Arginine <=> 5-Guanidino-2-oxopentanoate. D-Arginine + H2O + Oxygen <=> 5-Guanidino-2-oxopentanoate + Ammonia + Hydrogen peroxide (R02923, EC 1.4.3.3). Catalysed by D-amino-acid oxidase: TU94_28925.
- Indole <=> L-Tryptophan. L-Serine + Indole <=> L-Tryptophan + H2O (R00674, EC 4.2.1.20). Catalysed by tryptophan synthase alpha chain: TU94_08765; tryptophan synthase beta chain: TU94_08770.
- 3-Dehydroshikimate <=> Shikimate. Shikimate + NAD+ <=> 3-Dehydroshikimate + NADH + H+ (R06847, EC 1.1.1.24). Catalysed by quinate/shikimate dehydrogenase (NAD+): TU94_28565.
- Pyridoxal phosphate <=> Pyridoxamine phosphate. Pyridoxamine phosphate + H2O + Oxygen <=> Pyridoxal phosphate + Ammonia + Hydrogen peroxide (R00277, EC 1.4.3.5). Catalysed by pyridoxamine 5'-phosphate oxidase: TU94_14435, TU94_14535.
- D-Gluconic acid <=> D-Glucono-1,5-lactone. D-Glucono-1,5-lactone + H2O <=> D-Gluconic acid (R01519, EC 3.1.1.17). Catalysed by gluconolactonase: TU94_11935.
- D-Gluconic acid <=> 6-Phospho-D-gluconate. ATP + D-Gluconic acid <=> ADP + 6-Phospho-D-gluconate (R01737, EC 2.7.1.12). Catalysed by gluconokinase: TU94_07090.
- O-Phospho-L-serine <=> L-Cysteine. O-Phospho-L-serine + Hydrogen sulfide <=> L-Cysteine + Orthophosphate (R07274, EC 2.5.1.47). Catalysed by cysteine synthase: TU94_03875.
- Tryptamine <=> Indole-3-acetaldehyde. Tryptamine + H2O + Oxygen <=> Indole-3-acetaldehyde + Ammonia + Hydrogen peroxide (R02173, EC 1.4.3.4). Catalysed by monoamine oxidase: TU94_07475, TU94_32340.
- 3-Hydroxy-9,10-secoandrosta-1,3,5(10)-triene-9,17-dione <=> 3,4-Dihydroxy-9,10-secoandrosta-1,3,5(10)-triene-9,17-dione. 3-Hydroxy-9,10-secoandrosta-1,3,5(10)-triene-9,17-dione + Reduced FMN + Oxygen <=> 3,4-Dihydroxy-9,10-secoandrosta-1,3,5(10)-triene-9,17-dione + FMN + H2O (R09819, EC 1.14.14.12). Catalysed by 3-hydroxy-9,10-secoandrosta-1,3,5(10)-triene-9,17-dione monooxygenase reductase component: TU94_03105.
- Thymine <=> Thymidine. Thymidine + Orthophosphate <=> Thymine + 2-Deoxy-D-ribose 1-phosphate (R01570, EC 2.4.2.4). Catalysed by thymidine phosphorylase: TU94_20460.
- Thymidine <=> dTMP. ATP + Thymidine <=> ADP + dTMP (R01567, EC 2.7.1.21). Catalysed by thymidine kinase: TU94_24805.
- Thymidine <=> dTMP. dTMP + H2O <=> Thymidine + Orthophosphate (R01569, EC 3.1.3.5). Catalysed by 5'-nucleotidase: TU94_17765; 5'-nucleotidase: TU94_12435.
- 3-Hydroxypimeloyl-CoA <=> 3-Oxopimeloyl-CoA. 3-Hydroxypimeloyl-CoA + NAD+ <=> 3-Oxopimeloyl-CoA + NADH + H+ (R05305, EC 1.1.1.35). Catalysed by 3-hydroxyacyl-CoA dehydrogenase / enoyl-CoA hydratase / 3-hydroxybutyryl-CoA epimerase: TU94_28890.
- 3-Oxopimeloyl-CoA <=> Glutaryl-CoA. 3-Oxopimeloyl-CoA + CoA <=> Glutaryl-CoA + Acetyl-CoA (R05586, EC 2.3.1.16). Catalysed by acetyl-CoA acyltransferase: TU94_25625, TU94_28755, TU94_31810.
- Biotin <=> Biotinyl-5'-AMP. ATP + Biotin <=> Diphosphate + Biotinyl-5'-AMP (R01074, EC 6.3.4.15). Catalysed by BirA family transcriptional regulator, biotin operon repressor / biotin---[acetyl-CoA-carboxylase] ligase: TU94_20630.
- Biotinyl-5'-AMP <=> Holo-[carboxylase]. Biotinyl-5'-AMP + Apo-[carboxylase] <=> AMP + Holo-[carboxylase] (R05145, EC 6.3.4.15). Catalysed by BirA family transcriptional regulator, biotin operon repressor / biotin---[acetyl-CoA-carboxylase] ligase: TU94_20630.
- (S)-Allantoin <=> (R)(-)-Allantoin (R03925, EC 5.1.99.3). Catalysed by allantoin racemase: TU94_01040.
- Urea <=> HCO3-. Urea + 2 H2O <=> HCO3- + 2 Ammonia (R13420, EC 3.5.1.5). Catalysed by urease subunit alpha: ureC (TU94_04995), TU94_23330; urease subunit beta: TU94_05000; urease subunit gamma: ureA (TU94_05005); urease subunit gamma/beta: TU94_23325.
- HCO3- <=> CO2. HCO3- + H+ <=> CO2 + H2O (R10092, EC 4.2.1.1). Catalysed by carbonic anhydrase: TU94_09045, TU94_15210, TU94_25915.
- ADP-glucose <=> alpha-Maltose 1-phosphate. ADP-glucose + D-Glucose 1-phosphate <=> ADP + alpha-Maltose 1-phosphate (R11530, EC 2.4.1.342). Catalysed by alpha-maltose-1-phosphate synthase: TU94_30235.
- alpha-Maltose 1-phosphate <=> Amylose. alpha-Maltose 1-phosphate + Amylose(n) <=> Orthophosphate + Amylose(n+2) (R09994, EC 2.4.99.16). Catalysed by starch synthase (maltosyl-transferring): TU94_22900.
- Starch <=> Dextrin. Starch <=> Dextrin + Maltose (R02112, EC 3.2.1.1). Catalysed by alpha-amylase: TU94_09625; maltose alpha-D-glucosyltransferase / alpha-amylase: TU94_01760, TU94_22895.
- Maltodextrin <=> Maltose. Maltodextrin + H2O <=> Maltose (R11262, EC 3.2.1.1). Catalysed by alpha-amylase: TU94_09625; maltose alpha-D-glucosyltransferase / alpha-amylase: TU94_01760, TU94_22895.
- Maltose <=> D-Glucose. Maltose + H2O <=> 2 D-Glucose (R00028, EC 3.2.1.20). Catalysed by alpha-glucosidase: TU94_03580, TU94_05720, TU94_09630, TU94_15925.
- Maltose <=> alpha,alpha-Trehalose (R01557, EC 5.4.99.16). Catalysed by maltose alpha-D-glucosyltransferase / alpha-amylase: TU94_01760, TU94_22895.
- Maltose <=> D-Glucose. Amylose + n D-Glucose <=> n Maltose (R05196, EC 2.4.1.25). Catalysed by 4-alpha-glucanotransferase: TU94_11610.
- Maltose <=> alpha-Maltose 1-phosphate. ATP + Maltose <=> ADP + alpha-Maltose 1-phosphate (R09945, EC 2.7.1.175). Catalysed by maltokinase: TU94_01765, TU94_22890.
- S-Adenosyl-L-homocysteine <=> S-Inosyl-L-homocysteine. S-Adenosyl-L-homocysteine + H2O <=> S-Inosyl-L-homocysteine + Ammonia (R00193, EC 3.5.4.28). Catalysed by 5-methylthioadenosine/S-adenosylhomocysteine deaminase: TU94_08490.
- 4a-Hydroxytetrahydrobiopterin <=> Dihydrobiopterin. 4a-Hydroxytetrahydrobiopterin <=> Dihydrobiopterin + H2O (R04734, EC 4.2.1.96). Catalysed by 4a-hydroxytetrahydrobiopterin dehydratase: TU94_27775.
- Naringenin <=> Naringenin 7-O-beta-D-glucoside. Naringenin 7-O-beta-D-glucoside + H2O <=> Naringenin + beta-D-Glucose (R13081, EC 3.2.1.21). Catalysed by beta-glucosidase: TU94_04670, TU94_23965; beta-glucosidase: TU94_04010, TU94_12260, TU94_12285, TU94_32160, TU94_32185.
- Tyramine <=> 4-Hydroxyphenylacetaldehyde. Tyramine + H2O + Oxygen <=> 4-Hydroxyphenylacetaldehyde + Ammonia + Hydrogen peroxide (R02382, EC 1.4.3.21, 1.4.3.4). Catalysed by monoamine oxidase: TU94_07475, TU94_32340; primary-amine oxidase: tynA, TU94_26070.
- L-2,4-Diaminobutanoate <=> 1,3-Diaminopropane. L-2,4-Diaminobutanoate <=> 1,3-Diaminopropane + CO2 (R07650, EC 4.1.1.86). Catalysed by L-2,4-diaminobutyrate decarboxylase: TU94_08670, TU94_12170.
- 1,3-Diaminopropane <=> 3-Aminopropanal. 1,3-Diaminopropane + Oxygen + H2O <=> 3-Aminopropanal + Ammonia + Hydrogen peroxide (R03139, EC 1.4.3.21). Catalysed by primary-amine oxidase: tynA, TU94_26070.
- Ectoine <=> 5-Hydroxyectoine. Ectoine + 2-Oxoglutarate + Oxygen <=> 5-Hydroxyectoine + Succinate + CO2 (R08050, EC 1.14.11.55). Catalysed by ectoine hydroxylase: TU94_03765, TU94_07930.
- (S)-4-Hydroxymandelonitrile <=> Dhurrin. Dhurrin + H2O <=> (S)-4-Hydroxymandelonitrile + beta-D-Glucose (R10035, EC 3.2.1.21). Catalysed by beta-glucosidase: TU94_04670, TU94_23965; beta-glucosidase: TU94_04010, TU94_12260, TU94_12285, TU94_32160, TU94_32185.
- N-Acylsphingosine <=> Glucosylceramide. Glucosylceramide + H2O <=> D-Glucose + N-Acylsphingosine (R01498, EC 3.2.1.45). Catalysed by glucosylceramidase: TU94_03410.
- Galactosylceramide <=> GM4. Galactosylceramide + N-Acetylneuraminate <=> GM4 + H2O (R04018, EC 3.2.1.18). Catalysed by sialidase-1: TU94_27930.
- Reduced FMN <=> FMN. Reduced FMN + NADP+ <=> FMN + NADPH + H+ (R05706, EC 1.5.1.38). Catalysed by FMN reductase: TU94_18775, TU94_30175.
- Reduced FMN <=> Prenylated FMNH2. Dimethylallyl phosphate + Reduced FMN <=> Prenylated FMNH2 + Orthophosphate (R11225, EC 2.5.1.129). Catalysed by flavin prenyltransferase: TU94_18865, TU94_32010.
- S-(Hydroxymethyl)glutathione <=> S-Formylglutathione. S-(Hydroxymethyl)glutathione + NAD+ <=> S-Formylglutathione + NADH + H+ (R06983, EC 1.1.1.284). Catalysed by S-(hydroxymethyl)glutathione dehydrogenase / alcohol dehydrogenase: TU94_07225.
- (GalNAc)2 (GlcA)1 (S)2 <=> DWA-2. G12336 + H2O <=> DWA-2 + N-Acetylgalactosamine 4-sulfate (R07825, EC 3.2.1.35). Catalysed by hyaluronoglucosaminidase: TU94_11620.
- D-Galacturonate <=> D-Galactaro-1,5-lactone. D-Galacturonate + NAD+ <=> D-Galactaro-1,5-lactone + NADH + H+ (R10841, EC 1.1.1.203). Catalysed by uronate dehydrogenase: TU94_08070.
- Dopamine <=> 3,4-Dihydroxyphenylacetaldehyde. Dopamine + H2O + Oxygen <=> 3,4-Dihydroxyphenylacetaldehyde + Ammonia + Hydrogen peroxide (R04300, EC 1.4.3.21, 1.4.3.4). Catalysed by monoamine oxidase: TU94_07475, TU94_32340; primary-amine oxidase: tynA, TU94_26070.
- 3-Methoxytyramine <=> 3-Methoxy-4-hydroxyphenylacetaldehyde. 3-Methoxytyramine + H2O + Oxygen <=> 3-Methoxy-4-hydroxyphenylacetaldehyde + Hydrogen peroxide + Ammonia (R04890, EC 1.4.3.4). Catalysed by monoamine oxidase: TU94_07475, TU94_32340.
- 5-Oxoproline <=> L-Glutamate. ATP + 5-Oxoproline + 2 H2O <=> ADP + Orthophosphate + L-Glutamate (R00251, EC 3.5.2.9). Catalysed by 5-oxoprolinase (ATP-hydrolysing) subunit A: TU94_05805.
- Propanoate <=> Propanoyl-CoA. ATP + Propanoate + CoA <=> AMP + Diphosphate + Propanoyl-CoA (R00925, EC 6.2.1.1). Catalysed by acetyl-CoA synthetase: TU94_15215.
- Propanoate <=> Propanoyl phosphate. ATP + Propanoate <=> ADP + Propanoyl phosphate (R01353, EC 2.7.2.1). Catalysed by acetate kinase: TU94_22795.
- D-Tagatose 6-phosphate <=> D-Tagatose 1,6-bisphosphate. D-Tagatose 6-phosphate + ATP <=> D-Tagatose 1,6-bisphosphate + ADP (R03236, EC 2.7.1.11, 2.7.1.144). Catalysed by tagatose 6-phosphate kinase: TU94_18245; ATP-dependent phosphofructokinase / diphosphate-dependent phosphofructokinase: TU94_04790, TU94_22805.
- myo-Inositol 4-phosphate <=> myo-Inositol. myo-Inositol 4-phosphate + H2O <=> myo-Inositol + Orthophosphate (R01186, EC 3.1.3.25). Catalysed by myo-inositol-1(or 4)-monophosphatase: TU94_24845.
- Glycerone <=> Glycerone phosphate. Phosphoenolpyruvate + Glycerone <=> Pyruvate + Glycerone phosphate (R01012, EC 2.7.1.121). Catalysed by phosphoenolpyruvate---glycerone phosphotransferase subunit DhaK: TU94_03180; phosphoenolpyruvate---glycerone phosphotransferase subunit DhaL: TU94_03175.
- Agmatine <=> N-Carbamoylputrescine. Agmatine + H2O <=> N-Carbamoylputrescine + Ammonia (R01416, EC 3.5.3.12). Catalysed by agmatine deiminase: TU94_23335.
- 4-Aminobutyraldehyde <=> 4-Aminobutanoate. 4-Aminobutyraldehyde + NADP+ + H2O <=> 4-Aminobutanoate + NADPH + H+ (R01986, EC 1.2.1.3). Catalysed by aldehyde dehydrogenase (NAD+): TU94_02070, TU94_07230, TU94_14975, TU94_20550.
- 4-Aminobutyraldehyde <=> 4-Aminobutanoate. 4-Aminobutyraldehyde + NAD+ + H2O <=> 4-Aminobutanoate + NADH + H+ (R02549, EC 1.2.1.3). Catalysed by aldehyde dehydrogenase (NAD+): TU94_02070, TU94_07230, TU94_14975, TU94_20550.
- N-Methylputrescine <=> 1-Methylpyrrolinium. N-Methylputrescine + Oxygen + H+ <=> 1-Methylpyrrolinium + Hydrogen peroxide + Ammonia (R04027, EC 1.4.3.21). Catalysed by primary-amine oxidase: tynA, TU94_26070.
- Putrescine <=> 4-Aminobutyraldehyde. Putrescine + 2-Oxoglutarate <=> 4-Aminobutyraldehyde + L-Glutamate (R01155, EC 2.6.1.82). Catalysed by putrescine aminotransferase: TU94_00815.
- L-Noradrenaline <=> 3,4-Dihydroxymandelaldehyde. L-Noradrenaline + H2O + Oxygen <=> 3,4-Dihydroxymandelaldehyde + Ammonia + Hydrogen peroxide (R02532, EC 1.4.3.4). Catalysed by monoamine oxidase: TU94_07475, TU94_32340.
- 3,4-Dihydroxymandelaldehyde <=> L-Adrenaline. L-Adrenaline + H2O + Oxygen <=> 3,4-Dihydroxymandelaldehyde + Methylamine + Hydrogen peroxide (R02919, EC 1.4.3.4). Catalysed by monoamine oxidase: TU94_07475, TU94_32340.
- L-Metanephrine <=> 3-Methoxy-4-hydroxyphenylglycolaldehyde. L-Metanephrine + H2O + Oxygen <=> 3-Methoxy-4-hydroxyphenylglycolaldehyde + Hydrogen peroxide + Methylamine (R04894, EC 1.4.3.4). Catalysed by monoamine oxidase: TU94_07475, TU94_32340.
- 3,4-Dihydroxymandelaldehyde <=> 3,4-Dihydroxyphenylethyleneglycol. 3,4-Dihydroxyphenylethyleneglycol + NAD+ <=> 3,4-Dihydroxymandelaldehyde + NADH + H+ (R04880, EC 1.1.1.1). Catalysed by S-(hydroxymethyl)glutathione dehydrogenase / alcohol dehydrogenase: TU94_07225; alcohol dehydrogenase, propanol-preferring: TU94_01660.
- L-Normetanephrine <=> 3-Methoxy-4-hydroxyphenylglycolaldehyde. L-Normetanephrine + H2O + Oxygen <=> 3-Methoxy-4-hydroxyphenylglycolaldehyde + Ammonia + Hydrogen peroxide (R04893, EC 1.4.3.4). Catalysed by monoamine oxidase: TU94_07475, TU94_32340.
- Creatinine <=> N-Methylhydantoin. Creatinine + H2O <=> N-Methylhydantoin + Ammonia (R02922, EC 3.5.4.21). Catalysed by cytosine/creatinine deaminase: TU94_19325.
- L-Glutamate 5-semialdehyde <=> L-Glutamate. L-Glutamate 5-semialdehyde + NAD+ + H2O <=> L-Glutamate + NADH + H+ (R00245, EC 1.2.1.88). Catalysed by 1-pyrroline-5-carboxylate dehydrogenase: TU94_23300.
- Parapyruvate <=> Pyruvate. Parapyruvate <=> 2 Pyruvate (R00008, EC 4.1.3.17). Catalysed by 4-hydroxy-4-methyl-2-oxoglutarate aldolase: TU94_29775.
- Arabinan <=> L-Arabinose. Arabinan + H2O <=> Arabinan + L-Arabinose (R01762, EC 3.2.1.55). Catalysed by alpha-L-arabinofuranosidase: TU94_10465.
- Lactose <=> alpha-D-Glucose + D-Galactose. Lactose + H2O <=> alpha-D-Glucose + D-Galactose (R01678, EC 3.2.1.23). Catalysed by beta-galactosidase: TU94_27320, TU94_31420.
- Raffinose <=> Sucrose. Raffinose + H2O <=> D-Galactose + Sucrose (R01103, EC 3.2.1.22). Catalysed by alpha-galactosidase: TU94_29130, TU94_29600.
- Melibiose <=> D-Glucose. Melibiose + H2O <=> D-Galactose + D-Glucose (R01101, EC 3.2.1.22). Catalysed by alpha-galactosidase: TU94_29130, TU94_29600.
- D-Gal alpha 1->6D-Gal alpha 1->6D-Glucose <=> D-Galactose. D-Gal alpha 1->6D-Gal alpha 1->6D-Glucose + H2O <=> D-Galactose + Melibiose (R05549, EC 3.2.1.22). Catalysed by alpha-galactosidase: TU94_29130, TU94_29600.
- Raffinose <=> Stachyose. Stachyose + H2O <=> Raffinose + D-Galactose (R03634, EC 3.2.1.22). Catalysed by alpha-galactosidase: TU94_29130, TU94_29600.
- sn-Glycerol 3-phosphate <=> Glycerol. sn-Glycerol 3-phosphate + H2O <=> Glycerol + Orthophosphate (R00841, EC 3.1.3.21). Catalysed by glycerol-1-phosphatase: TU94_07540.
- sn-Glycerol 3-phosphate <=> Glycerone phosphate. sn-Glycerol 3-phosphate + NAD+ <=> Glycerone phosphate + NADH + H+ (R00842, EC 1.1.1.94). Catalysed by glycerol-3-phosphate dehydrogenase (NAD(P)+): TU94_23505.
- sn-Glycerol 3-phosphate <=> Glycerone phosphate. sn-Glycerol 3-phosphate + NADP+ <=> Glycerone phosphate + NADPH + H+ (R00844, EC 1.1.1.94). Catalysed by glycerol-3-phosphate dehydrogenase (NAD(P)+): TU94_23505.
- sn-Glycerol 3-phosphate <=> Glycerol. ATP + Glycerol <=> ADP + sn-Glycerol 3-phosphate (R00847, EC 2.7.1.30). Catalysed by glycerol kinase: glpK (TU94_05745), glpK (TU94_06980).
- sn-Glycerol 3-phosphate <=> Glycerone phosphate. sn-Glycerol 3-phosphate + FAD <=> Glycerone phosphate + FADH2 (R00848, EC 1.1.5.3). Catalysed by glycerol-3-phosphate dehydrogenase: TU94_06985, TU94_19840, TU94_31920.
- Acylglycerone phosphate <=> O-Alkylglycerone phosphate. Acylglycerone phosphate + Long-chain alcohol <=> O-Alkylglycerone phosphate + Long-chain acid anion (R04311, EC 2.5.1.26). Catalysed by alkyldihydroxyacetonephosphate synthase: TU94_31930.
- 1,2-Diacyl-sn-glycerol <=> Phosphatidate. ATP + 1,2-Diacyl-sn-glycerol <=> ADP + Phosphatidate (R02240, EC 2.7.1.107). Catalysed by diacylglycerol kinase (ATP): TU94_31935.
- N-Acetyl-D-glucosamine 6-phosphate <=> D-Glucosamine 6-phosphate. N-Acetyl-D-glucosamine 6-phosphate + H2O <=> D-Glucosamine 6-phosphate + Acetate (R02059, EC 3.5.1.25). Catalysed by N-acetylglucosamine-6-phosphate deacetylase: TU94_18250.
- N-Acetyl-D-glucosamine 6-phosphate <=> N-Acetylmuramic acid 6-phosphate. (R)-Lactate + N-Acetyl-D-glucosamine 6-phosphate <=> N-Acetylmuramic acid 6-phosphate + H2O (R08555, EC 4.2.1.126). Catalysed by N-acetylmuramic acid 6-phosphate etherase: TU94_18340.
- cis-4-Hydroxy-D-proline <=> 1-Pyrroline-4-hydroxy-2-carboxylate. cis-4-Hydroxy-D-proline + Oxygen <=> 1-Pyrroline-4-hydroxy-2-carboxylate + Hydrogen peroxide (R04221, EC 1.4.3.3). Catalysed by D-amino-acid oxidase: TU94_28925.
- 1-Aminocyclopropane-1-carboxylate <=> 2-Oxobutanoate. 1-Aminocyclopropane-1-carboxylate + H2O <=> 2-Oxobutanoate + Ammonia (R00997, EC 3.5.99.7). Catalysed by 1-aminocyclopropane-1-carboxylate deaminase: TU94_21900.
- Phytic acid <=> D-myo-Inositol 1,2,4,5,6-pentakisphosphate. Phytic acid + H2O <=> D-myo-Inositol 1,2,4,5,6-pentakisphosphate + Orthophosphate (R03371, EC 3.1.3.8). Catalysed by 3-phytase: TU94_32000.
- Lactosylceramide <=> Globotriaosylceramide. H2O + Globotriaosylceramide <=> D-Galactose + Lactosylceramide (R05961, EC 3.2.1.22). Catalysed by alpha-galactosidase: TU94_29130, TU94_29600.
- Globotriaosylceramide <=> Globoside. H2O + Globoside <=> N-Acetyl-D-galactosamine + Globotriaosylceramide (R05963, EC 3.2.1.52). Catalysed by hexosaminidase: TU94_12190, TU94_12825, TU94_20310.
- GM3 <=> GM2. GM2 + H2O <=> GM3 + N-Acetyl-D-galactosamine (R06004, EC 3.2.1.52). Catalysed by hexosaminidase: TU94_12190, TU94_12825, TU94_20310.
- Pectate <=> 4-(4-Deoxy-alpha-D-gluc-4-enuronosyl)-D-galacturonate. Pectate <=> 4-(4-Deoxy-alpha-D-gluc-4-enuronosyl)-D-galacturonate + Pectate (R02361, EC 4.2.2.2). Catalysed by pectate lyase: TU94_07995, TU94_08030, TU94_29935; pectate lyase: TU94_04220.
- CDP-diacylglycerol <=> Phosphatidylglycerophosphate. CDP-diacylglycerol + sn-Glycerol 3-phosphate <=> CMP + Phosphatidylglycerophosphate (R01801, EC 2.7.8.5). Catalysed by CDP-diacylglycerol---glycerol-3-phosphate 3-phosphatidyltransferase: TU94_06305, TU94_24375.
- CDP-diacylglycerol + Phosphatidylglycerol <=> Cardiolipin. Phosphatidylglycerol + CDP-diacylglycerol <=> Cardiolipin + CMP (R02030, EC 2.7.8.41). Catalysed by cardiolipin synthase (CMP-forming): TU94_05680.
- Cardiolipin <=> Phosphatidylglycerol. 2 Phosphatidylglycerol <=> Cardiolipin + Glycerol (R07390, EC 2.7.8.-). Catalysed by cardiolipin synthase A/B: TU94_27065.
- D-Glucose 6-phosphate <=> D-Glucose. ATP + D-Glucose <=> ADP + D-Glucose 6-phosphate (R00299, EC 2.7.1.2). Catalysed by glucokinase: TU94_04055, TU94_09220, TU94_18255, TU94_26930.
- D-Glucose 6-phosphate <=> D-Fructose 6-phosphate (R00771, EC 5.3.1.9). Catalysed by glucose-6-phosphate isomerase: TU94_08265, TU94_28580.
- D-Glucose 6-phosphate <=> 1D-myo-Inositol 3-phosphate (R07324, EC 5.5.1.4). Catalysed by myo-inositol-1-phosphate synthase: TU94_16590.
- D-Ornithine <=> 5-Amino-2-oxopentanoic acid. D-Ornithine + H2O + Oxygen <=> 5-Amino-2-oxopentanoic acid + Ammonia + Hydrogen peroxide (R02457, EC 1.4.3.3). Catalysed by D-amino-acid oxidase: TU94_28925.
- D-Ornithine <=> D-Arginine. D-Arginine + H2O <=> D-Ornithine + Urea (R02458, EC 3.5.3.10). Catalysed by guanidinobutyrase / D-arginase: TU94_12095.
- Lactosylceramide <=> Glucosylceramide. Lactosylceramide + H2O <=> Glucosylceramide + D-Galactose (R03355, EC 3.2.1.23). Catalysed by beta-galactosidase: TU94_27320, TU94_31420.
- Lactosylceramide sulfate <=> Gangliotriaosylceramide-II3 sulfate. Gangliotriaosylceramide-II3 sulfate + H2O <=> Lactosylceramide sulfate + N-Acetyl-D-galactosamine (R12963, EC 3.2.1.52). Catalysed by hexosaminidase: TU94_12190, TU94_12825, TU94_20310.
- Glutathione <=> Cys-Gly. Glutathione + H2O <=> Cys-Gly + L-Glutamate (R00494, EC 3.4.19.13). Catalysed by gamma-glutamyltranspeptidase / glutathione hydrolase: TU94_27115, TU94_27290.
- Cys-Gly <=> Glycine + L-Cysteine. Cys-Gly + H2O <=> L-Cysteine + Glycine (R00899, EC 3.4.11.1, 3.4.11.2). Catalysed by leucyl aminopeptidase: TU94_09480; aminopeptidase N: TU94_08685, TU94_11415, TU94_11570.
- Glutathione <=> (5-L-Glutamyl)-L-amino acid. Glutathione + L-Amino acid <=> Cys-Gly + (5-L-Glutamyl)-L-amino acid (R01262, EC 2.3.2.2). Catalysed by gamma-glutamyltranspeptidase / glutathione hydrolase: TU94_27115, TU94_27290.
- R-S-Glutathione <=> R-S-Cysteinylglycine. R-S-Glutathione + H2O <=> R-S-Cysteinylglycine + L-Glutamate (R03916, EC 2.3.2.2). Catalysed by gamma-glutamyltranspeptidase / glutathione hydrolase: TU94_27115, TU94_27290.
- R-S-Cysteinylglycine <=> S-Substituted L-cysteine. R-S-Cysteinylglycine + H2O <=> S-Substituted L-cysteine + Glycine (R04951, EC 3.4.11.1, 3.4.11.2). Catalysed by leucyl aminopeptidase: TU94_09480; aminopeptidase N: TU94_08685, TU94_11415, TU94_11570.
- Glutathione disulfide <=> Glutathione. Hydrogen peroxide + 2 Glutathione <=> Glutathione disulfide + 2 H2O (R00274, EC 1.11.1.9). Catalysed by glutathione peroxidase: TU94_14265.
- L-Fuculose 1-phosphate <=> Glycerone phosphate. L-Fuculose 1-phosphate <=> Glycerone phosphate + (S)-Lactaldehyde (R02262, EC 4.1.2.17). Catalysed by L-fuculose-phosphate aldolase: TU94_07820.
- L-Fucose <=> L-Fucono-1,5-lactone. L-Fucose + NAD+ <=> L-Fucono-1,5-lactone + NADH + H+ (R08926, EC 1.1.1.122). Catalysed by D-threo-aldose 1-dehydrogenase: TU94_25065.
- L-Fucono-1,5-lactone <=> L-Fuconate. L-Fucono-1,5-lactone + H2O <=> L-Fuconate (R10689, EC 3.1.1.120). Catalysed by L-fucono-1,5-lactonase: TU94_25060.
- Nitroalkane <=> Nitrite. Ethylnitronate + Oxygen + Reduced FMN <=> Acetaldehyde + Nitrite + FMN + H2O (R00025, EC 1.13.12.16). Catalysed by nitronate monooxygenase: TU94_11015.
- 4-Carboxy-4-hydroxy-2-oxoadipate <=> Oxaloacetate. 4-Carboxy-4-hydroxy-2-oxoadipate <=> Oxaloacetate + Pyruvate (R00350, EC 4.1.3.17). Catalysed by 4-hydroxy-4-methyl-2-oxoglutarate aldolase: TU94_29775.
